One subsystem of AGORA2 Escherichia coli O26 H11 str CVM10030, a genome-scale metabolic model of Escherichia coli O26 H11 str CVM10030, version 2.01: 27 reactions and 21 genes.

1. 5-dehydro-D-gluconate reductase, EC 1.1.1.69
   5-Dehydro-D-gluconate + H+ + NADPH <=> D-gluconate + NADP+  (cytosol)

2. gluconokinase, EC 2.7.1.12
   ATP + D-gluconate => 6-Phospho-D-gluconate + ADP + H+  (cytosol)
   Genes: BC46_RS14060

3. 6-phosphogluconate dehydratase, EC 4.2.1.12
   6-Phospho-D-gluconate => 2-Dehydro-3-deoxy-D-gluconate 6-phosphate + H2O  (cytosol)
   Genes: 1165952.3.3753_2.peg

4. 2-dehydro-3-deoxy-phosphogluconate aldolase, EC 4.1.2.14
   2-Dehydro-3-deoxy-D-gluconate 6-phosphate => Glyceraldehyde 3-phosphate + Pyruvate  (cytosol)

5. 2-Deoxy-D-ribose-5-phosphate acetaldehyde-lyase, EC 4.1.2.4
   2-deoxy-D-ribose 5-phosphate(2-) <=> Acetaldehyde + Glyceraldehyde 3-phosphate  (cytosol)
   Genes: BC46_RS18440

6. Transaldolase, EC 2.2.1.2
   Glyceraldehyde 3-phosphate + Sedoheptulose 7-phosphate <=> D-Erythrose 4-phosphate + D-Fructose 6-phosphate  (cytosol)
   Genes: 1165952.3.1802_41.peg or 1165952.3.724_41.peg

7. Sedoheptulose 1,7-bisphosphate D-glyceraldehyde-3-phosphate-lyase, EC 4.1.2.13
   Sedoheptulose 1,7-bisphosphate <=> Dihydroxyacetone phosphate + D-Erythrose 4-phosphate  (cytosol)
   Genes: (BC46_RS17475 or BC46_RS33915) or BC46_RS14725

8. Transketolase, EC 2.2.1.1
   D-Erythrose 4-phosphate + D-xylulose 5-phosphate(2-) <=> D-Fructose 6-phosphate + Glyceraldehyde 3-phosphate  (cytosol)
   Genes: 1165952.3.2045_42.peg or 1165952.3.725_42.peg

9. Transketolase, EC 2.2.1.1
   alpha-D-Ribose 5-phosphate + D-xylulose 5-phosphate(2-) <=> Glyceraldehyde 3-phosphate + Sedoheptulose 7-phosphate  (cytosol)
   Genes: 1165952.3.2045_42.peg or 1165952.3.725_42.peg

10. ATPSedoheptulose 7-phosphate 1-phosphotransferase, EC 2.7.1.11
   ATP + Sedoheptulose 7-phosphate => ADP + H+ + Sedoheptulose 1,7-bisphosphate  (cytosol)
   Genes: BC46_RS12450

11. Phosphogluconate Dehydrogenase, EC 1.1.1.351, 1.1.1.44
   6-Phospho-D-gluconate + NADP+ => CO2 + NADPH + D-ribulose 5-phosphate(2-)  (cytosol)
   Genes: 1165952.3.3081_18.peg

12. Ribulose 5-Phosphate 3-Epimerase, EC 5.1.3.1
   D-ribulose 5-phosphate(2-) <=> D-xylulose 5-phosphate(2-)  (cytosol)
   Genes: BC46_RS13805

13. Ribose-5-Phosphate Isomerase, EC 5.3.1.6
   alpha-D-Ribose 5-phosphate <=> D-ribulose 5-phosphate(2-)  (cytosol)
   Genes: 1165952.3.3464_40.peg

14. Deoxyribokinase, EC 2.7.1.15
   ATP + 2-deoxy-D-ribose => 2-deoxy-D-ribose 5-phosphate(2-) + ADP + H+  (cytosol)
   Genes: BC46_RS01070

15. 2-Deoxy-D-Ribose 1-Phosphate 1, 5-Phosphomutase Ec:5.4.2.7
   2-Deoxy-D-ribose 1-phosphate <=> 2-deoxy-D-ribose 5-phosphate(2-)  (cytosol)
   Genes: BC46_RS18450

16. glucose 6-phosphate dehydrogenase
   D-Glucose 6-phosphate + NADP+ => 6-phospho-D-glucono-1,5-lactone + H+ + NADPH  (cytosol)
   Genes: BC46_RS08650

17. 6-Phosphogluconolactonase, EC 3.1.1.31
   6-phospho-D-glucono-1,5-lactone + H2O => 6-Phospho-D-gluconate + H+  (cytosol)
   Genes: 1165952.3.4245_32.peg

18. Glucose dehydrogenase (ubiquinone-8 as acceptor), periplasmatic
   D-glucose [periplasm] + H2O [periplasm] + Ubiquinone-8 [cytosol] => D-gluconate [periplasm] + H+ [periplasm] + Ubiquinol-8 [cytosol]

19. beta-D-Glucose:quinone 1-oxoreductase (menaquinone)
   beta D-glucose + Menaquinone 8 <=> Gluconolactone + Menaquinol 8  (cytosol)
   Genes: 1165952.3.1000_17.peg

20. beta-D-Glucose:quinone 1-oxoreductase (ubiquinone), irreversible
   beta D-glucose + Ubiquinone-8 => Gluconolactone + Ubiquinol-8  (cytosol)
   Genes: 1165952.3.1000_17.peg

21. L-idonate 5-dehydrogenase, EC 1.1.1.264
   5-Dehydro-D-gluconate + H+ + NADH <=> L-Idonate + NAD+  (cytosol)

22. Phosphopentomutase, EC 5.4.2.-, 5.4.2.2, 5.4.2.7
   alpha-D-Ribose 1-phosphate <=> alpha-D-Ribose 5-phosphate  (cytosol)
   Genes: BC46_RS18450

23. Phosphoribosylpyrophosphate synthetase, EC 2.7.6.1
   ATP + alpha-D-Ribose 5-phosphate <=> AMP + H+ + 5-Phospho-alpha-D-ribose 1-diphosphate  (cytosol)

24. Ribokinase, EC 2.7.1.15
   ATP + D-ribose => ADP + H+ + alpha-D-Ribose 5-phosphate  (cytosol)
   Genes: BC46_RS01070

25. D-Ribulokinase, EC 2.7.1.47
   ATP + D-ribulose => ADP + H+ + D-ribulose 5-phosphate(2-)  (cytosol)
   Genes: BC46_RS18850

26. L-ribulokinase (L-ribulose), EC 2.7.1.16
   ATP + L-Ribulose => ADP + H+ + L-Ribulose 5-phosphate  (cytosol)
   Genes: BC46_RS18850

27. Xylulokinase, EC 2.7.1.17
   ATP + D-xylulose => ADP + H+ + D-xylulose 5-phosphate(2-)  (cytosol)
   Genes: BC46_RS10860

Subsystem: Pentose phosphate pathway